# Arginine biosynthesis - Bradyrhizobium sp. RDM4
KEGG pathway brar00220
Organism: Bradyrhizobium sp. RDM4 (Prokaryotes > Bacteria > Alphaproteobacteria > Bradyrhizobium)
Derived from the reference map by orthology, which does not show that the pathway is active here.
Only part of this genome's gene assignments is listed here.
Class: Metabolism > Amino acid metabolism

## Arginine biosynthesis, ornithine => arginine (module M00844, complete in this genome)
Step 1: Carbamoyl phosphate + L-Ornithine => L-Citrulline. Carbamoyl phosphate + L-Ornithine <=> Orthophosphate + L-Citrulline (R01398, EC 2.1.3.3). Catalysed by ornithine carbamoyltransferase: argF (ACKN7S_10940).
Step 2: L-Citrulline + L-Aspartate => N-(L-Arginino)succinate. ATP + L-Citrulline + L-Aspartate <=> AMP + Diphosphate + N-(L-Arginino)succinate (R01954, EC 6.3.4.5). Catalysed by argininosuccinate synthase: argG (ACKN7S_08285).
Step 3: N-(L-Arginino)succinate => L-Arginine + Fumarate. N-(L-Arginino)succinate <=> Fumarate + L-Arginine (R01086, EC 4.3.2.1). Catalysed by argininosuccinate lyase: argH (ACKN7S_12320).

## Further reactions
N-Acetyl-L-glutamate => N-Acetyl-L-glutamate 5-phosphate. ATP + N-Acetyl-L-glutamate <=> ADP + N-Acetyl-L-glutamate 5-phosphate (R02649, EC 2.7.2.8). Catalysed by acetylglutamate kinase: argB (ACKN7S_06170).
N-Acetyl-L-glutamate 5-phosphate => N-Acetyl-L-glutamate 5-semialdehyde. N-Acetyl-L-glutamate 5-semialdehyde + Orthophosphate + NADP+ <=> N-Acetyl-L-glutamate 5-phosphate + NADPH + H+ (R03443, EC 1.2.1.38). Catalysed by N-acetyl-gamma-glutamyl-phosphate reductase: argC (ACKN7S_30075).
L-Glutamine => Carbamoyl phosphate. 2 ATP + L-Glutamine + HCO3- + H2O <=> 2 ADP + Orthophosphate + L-Glutamate + Carbamoyl phosphate (R00575, EC 6.3.5.5). Catalysed by carbamoyl-phosphate synthase small subunit: carA (ACKN7S_14425).
L-Arginine => L-Ornithine + Urea. L-Arginine + H2O <=> L-Ornithine + Urea (R00551, EC 3.5.3.1). Catalysed by arginase: rocF (ACKN7S_21010).
L-Glutamine => Ammonia. L-Glutamine + H2O <=> L-Glutamate + Ammonia (R00256, EC 3.5.1.2, 6.3.5.5). Catalysed by carbamoyl-phosphate synthase small subunit: carA; phosphoribosylformylglycinamidine synthase subunit PurQ / glutaminase: purQ (ACKN7S_23140).
Urea => Ammonia + HCO3-. Urea + 2 H2O <=> HCO3- + 2 Ammonia (R13420, EC 3.5.1.5). Catalysed by urease subunit alpha: ureC (ACKN7S_04525).

## Modules complete in this genome
Arginine biosynthesis, ornithine => arginine (M00844)
